Benzoate degradation in an organism or community that the file does not name
Subsystem of 272563.120.PATRIC.KEGGprot.bhi (csbl/cdifficile_diet_interactions), a genome-scale metabolic model of an organism or community that the file does not name. It holds 4 reactions and 9 genes.
The model file names no subsystems; reactions are grouped by the subsystem or pathway that their identifiers have in BiGG, VMH, KEGG or MetaCyc, so a group may be only a fragment of its pathway.
Gene identifiers with a prefix, such as rsc:RCFBP_11121, appear to be sequence matches in KEGG and can belong to other species.

1. 4-Carboxymuconolactone carboxy-lyase, EC 4.1.1.44
   4-Carboxymuconolactone + H+ => CO2 + 3-oxoadipate-enol-lactone  (cytosol)
   Genes: rsc:RCFBP_11121 or mhu:Mhun_2735

2. 4-Carboxymethylbut-3-en-4-olide enol-lactonohydrolase, EC 3.1.1.24
   3-oxoadipate-enol-lactone + H2O <=> 3-Oxoadipate + H+  (cytosol)
   Genes: bcl:ABC1120 or play:DNR44_016215 or fsu:Fisuc_1824 or prt:AUC31_05655 or hru:Halru_2066

3. 2,5-Dihydro-5-oxofuran-2-acetate lyase (decyclizing), EC 5.5.1.1
   cis,cis-Muconate + H+ <=> (+)-Muconolactone  (cytosol)
   Genes: bkw:BkAM31D_16425

4. 2-Hydroxymuconate-Semialdehyde Formylhydrolase, EC 3.7.1.9
   2-Hydroxymuconic semialdehyde + H2O => Formate + H+ + Oxopent-4-enoate  (cytosol)
   Genes: pnp:IJ22_48610

Genes: bcl:ABC1120, play:DNR44_016215, fsu:Fisuc_1824, prt:AUC31_05655, hru:Halru_2066, rsc:RCFBP_11121, mhu:Mhun_2735, bkw:BkAM31D_16425, pnp:IJ22_48610